Alternate Carbon Metabolism in an organism or community that the file does not name
Subsystem of SRR9220647.asm1 (Gibbons-Lab/2021_microbiome_course_data), a genome-scale metabolic model of an organism or community that the file does not name. It holds 112 reactions and 97 genes.
The model file names no subsystems; reactions are grouped by the subsystem or pathway that their identifiers have in BiGG, VMH, KEGG or MetaCyc, so a group may be only a fragment of its pathway.

reaction | equation | compartment | EC | gene rule | PMID
S-Propane-1,2-diol facilitated transport | (S)-Propane-1,2-diol [extracellular space] <-> (S)-Propane-1,2-diol [cytosol] | several | - | k141_155_82 or k141_25_77 | -
2-dehydro-D-gluconate reductase (NADH) | 2-Dehydro-D-gluconate + H+ + NADH -> D-Gluconate + NAD+ | cytosol | - | k141_77_8 | -
5-keto-D-gluconate 5-reductase | D-Gluconate + NAD+ <-> 5-Dehydro-D-gluconate + H+ + NADH | cytosol | - | k141_57_7 | -
5-dehydro-D-gluconate reductase | 5-Dehydro-D-gluconate + H+ + NADPH -> D-Gluconate + NADP+ | cytosol | 1.1.1.69 | k141_44_28 or k141_57_7 | -
Gluconokinase | ATP + D-Gluconate -> 6-Phospho-D-gluconate + ADP + H+ | cytosol | 2.7.1.12 | k141_32_7 | -
L-idonate 5-dehydrogenase | 5-Dehydro-D-gluconate + H+ + NADH <-> L-Idonate + NAD+ | cytosol | 1.1.1.264, 1.1.1.366 | - | -
2-dehydro-D-gluconate reductase (NADPH) | 2-Dehydro-D-gluconate + H+ + NADPH -> D-Gluconate + NADP+ | cytosol | 1.1.1.215 | k141_77_8 | -
Alpha-amylase (periplasm) | 1,4-alpha-D-glucan -> Maltohexaose | periplasm | - | k141_106_46 | -
Arbutin 6-phosphate glucohydrolase | Arbutin 6-phosphate + H2O -> D-Glucose 6-phosphate + Hydroquinone | cytosol | 3.2.1.86 | k141_183_56 or k141_183_57 or k141_20_15 or (k141_183_56 and k141_183_57) | -
Phosphoglucomutase | D-Glucose 1-phosphate <-> D-Glucose 6-phosphate | cytosol | 5.4.2.2, 5.4.2.5, 5.4.2.8 | k141_183_60 or k141_25_56 or k141_4_4 or k141_64_27 or k141_73_30 | -
N-acetylmuramate 6-phosphate hydrolase | N-acetylmuramate 6-phosphate + H2O -> N-Acetyl-D-glucosamine 6-phosphate + D-Lactate | cytosol | 4.2.1.126 | k141_20_54 | -
N-acetylglucosamine-6-phosphate deacetylase | N-Acetyl-D-glucosamine 6-phosphate + H2O -> Acetate + D-Glucosamine 6-phosphate | cytosol | 3.5.1.25 | k141_197_94 | -
Glucosamine-6-phosphate deaminase | D-Glucosamine 6-phosphate + H2O -> D-Fructose 6-phosphate + Ammonium | cytosol | 3.5.99.6 | k141_155_66 | -
D-fructose 6-phosphate phosphatase | D-Fructose 6-phosphate + H2O -> D-Fructose + Phosphate | cytosol | - | k141_155_78 or k141_160_41 or k141_80_47 | -
Hexokinase (D-fructose:ATP) | ATP + D-Fructose -> ADP + D-Fructose 6-phosphate + H+ | cytosol | 2.7.1.1, 2.7.1.4 | k141_174_16 or k141_183_6 or k141_28_17 | -
Mannose-6-phosphate isomerase | D-Mannose 6-phosphate <-> D-Fructose 6-phosphate | cytosol | 5.3.1.8 | k141_28_16 | -
Sorbitol-6-phosphate dehydrogenase | NAD+ + D-Sorbitol 6-phosphate <-> D-Fructose 6-phosphate + H+ + NADH | cytosol | 1.1.1.140 | k141_44_28 | -
N-acetylmannosamine 6-phosphate epimerase | N-Acetyl-D-mannosamine 6-phosphate <-> N-Acetyl-D-glucosamine 6-phosphate | cytosol | 5.1.3.9 | k141_20_6 or k141_64_2 | -
Adenosine hydrolase | Adenosine + H2O -> Adenine + D-Ribose | cytosol | 3.2.2.1, 3.2.2.7, 3.2.2.8 | k141_160_15 | -
Ribokinase | ATP + D-Ribose -> ADP + H+ + Alpha-D-Ribose 5-phosphate | cytosol | 2.7.1.15 | k141_28_17 | -
Phosphopentomutase | Alpha-D-Ribose 1-phosphate <-> Alpha-D-Ribose 5-phosphate | cytosol | 5.4.2.2, 5.4.2.7 | k141_183_60 or k141_4_4 or k141_73_30 or k141_9_16 | -
Ribose 5-phosphate phosphatase | H2O + Alpha-D-Ribose 5-phosphate -> Phosphate + D-Ribose | cytosol | - | k141_155_78 or k141_160_41 | -
Alcohol dehydrogenase (butanol) | Butanol + NAD+ <-> Butanal + H+ + NADH | cytosol | 1.1.1.- | k141_107_11 | -
Aldehyde dehydrogenase (butanal, NAD) | Butanal + H2O + NAD+ -> Butyrate (n-C4:0) + 2 H+ + NADH | cytosol | - | k141_139_20 | -
Aldehyde dehydrogenase (phenylacetaldehyde, NAD) | H2O + NAD+ + Phenylacetaldehyde <-> 2 H+ + NADH + Phenylacetic acid | cytosol | 1.2.1.39, 1.2.1.5 | k141_139_20 | -
Altronate hydrolase | D-Altronate -> 2-Dehydro-3-deoxy-D-gluconate + H2O | cytosol | 4.2.1.7 | k141_174_6 | -
2-dehydro-3-deoxygluconokinase | 2-Dehydro-3-deoxy-D-gluconate + ATP -> 2-Dehydro-3-deoxy-D-gluconate 6-phosphate + ADP + H+ | cytosol | 2.7.1.178, 2.7.1.45 | k141_20_23 or k141_44_26 | -
N-acetyl-D-mannosamine kinase | N-Acetyl-D-mannosamine + ATP -> N-Acetyl-D-mannosamine 6-phosphate + ADP + H+ | cytosol | 2.7.1.60 | k141_142_2 or k141_183_6 | -
Arginine deiminase | L-Arginine + H2O -> L-Citrulline + Ammonium | cytosol | 3.5.3.6 | k141_83_37 | -
L-ascorbate 6-phosphate lactonase | L-ascorbate-6-phosphate + H2O -> 3-keto-L-gulonate-6-phosphate + H+ | cytosol | 3.1.1.- | k141_160_75 | -
3-keto-L-gulonate 6-phosphate decarboxylase | 3-keto-L-gulonate-6-phosphate + H+ -> CO2 + L-Xylulose 5-phosphate | cytosol | 4.1.1.85 | k141_160_70 | -
L-xylulose 5-phosphate 3-epimerase | L-Xylulose 5-phosphate -> L-Ribulose 5-phosphate | cytosol | 5.-.-.-, 5.1.3.22 | k141_160_69 | -
L-ribulose-phosphate 4-epimerase | L-Ribulose 5-phosphate <-> D-Xylulose 5-phosphate | cytosol | 5.1.3.4 | k141_160_68 or k141_168_7 | -
6-phospho-beta-glucosidase | 6-Phospho-beta-D-glucosyl-(1,4)-D-glucose + H2O -> D-Glucose 6-phosphate + D-Glucose | cytosol | - | k141_173_26 or k141_183_56 or k141_183_57 | -
Cytidine hydrolase | Cytidine + H2O -> Cytosine + D-Ribose | cytosol | 3.2.2.3, 3.2.2.8 | k141_160_15 | -
Diacetylchitobiose-6-phosphate hydrolase | Diacetylchitobiose-6-phosphate + H2O -> N-Acetyl-D-glucosamine 6-phosphate + N-Acetyl-D-glucosamine | cytosol | - | k141_183_56 | -
2,5-diketo-D-gluconate reductase | 2,5-diketo-D-gluconate + H+ + NADPH -> 2-Dehydro-L-gulonate + NADP+ | cytosol | - | k141_124_30 or k141_166_117 or k141_173_13 or k141_177_19 | -
2-dehydro-L-gulonate reductase (NADH) | 2-Dehydro-L-gulonate + H+ + NADH -> L-Idonate + NAD+ | cytosol | - | k141_77_8 | -
2-dehydro-L-gulonate reductase (NADPH) | 2-Dehydro-L-gulonate + H+ + NADPH -> L-Idonate + NADP+ | cytosol | - | k141_77_8 | -
2,5-diketo-D-gluconate reductase (NADH) | 2,5-diketo-D-gluconate + H+ + NADH -> 5-Dehydro-D-gluconate + NAD+ | cytosol | - | k141_77_8 | -
2,5-diketo-D-gluconate reductase (NADPH) | 2,5-diketo-D-gluconate + H+ + NADPH -> 5-Dehydro-D-gluconate + NADP+ | cytosol | 1.1.1.215 | k141_77_8 | -
Deoxyribokinase | ATP + Deoxyribose -> 2-Deoxy-D-ribose 5-phosphate + ADP + H+ | cytosol | 2.7.1.15 | k141_28_17 | -
Deoxyribose-phosphate aldolase | 2-Deoxy-D-ribose 5-phosphate -> Acetaldehyde + Glyceraldehyde 3-phosphate | cytosol | 4.1.2.4 | k141_9_22 | -
Aldehyde dehydrogenase (acetaldehyde, NAD) | Acetaldehyde + H2O + NAD+ -> Acetate + 2 H+ + NADH | cytosol | 1.2.1.3, 1.2.1.5 | k141_139_20 | -
Aldehyde dehydrogenase (acetaldehyde, NADP) | Acetaldehyde + H2O + NADP+ -> Acetate + 2 H+ + NADPH | cytosol | 1.2.1.-, 1.2.1.4, 1.2.1.5 | k141_139_20 or k141_96_4 | -
2-dehydro-3-deoxy-6-phosphogalactonate aldolase | 2-Dehydro-3-deoxy-D-galactonate 6-phosphate <-> Glyceraldehyde 3-phosphate + Pyruvate | cytosol | 4.1.2.21, 4.1.2.55 | k141_44_27 | -
Glyceraldehyde-3-phosphate phosphatase | Glyceraldehyde 3-phosphate + H2O -> D-Glyceraldehyde + Phosphate | cytosol | - | k141_20_40 | -
Alcohol dehydrogenase (glycerol) | D-Glyceraldehyde + H+ + NADH <-> Glycerol + NAD+ | cytosol | 1.1.1.21, 1.1.1.72 | k141_107_11 or k141_114_24 or k141_130_62 | -
Glycerol dehydrogenase | Glycerol + NAD+ -> Dihydroxyacetone + H+ + NADH | cytosol | 1.1.1.6 | k141_176_48 | -
Dihydroxyacetone phosphotransferase | Dihydroxyacetone + Phosphoenolpyruvate -> Dihydroxyacetone phosphate + Pyruvate | cytosol | 2.7.1.121 | (k141_25_47 and k141_25_48) or (k141_170_53 and k141_170_54 and k141_25_47 and k141_25_48) or (k141_170_53 and k141_170_54 and k141_25_46 and k141_25_47 and k141_25_48) | -
Glycerol-3-phosphate dehydrogenase (NADP) | Glycerol 3-phosphate + NADP+ <-> Dihydroxyacetone phosphate + H+ + NADPH | cytosol | 1.1.1.94 | k141_183_34 or k141_80_16 | -
Rhamnulose-1-phosphate aldolase | L-Rhamnulose 1-phosphate <-> Dihydroxyacetone phosphate + L-Lactaldehyde | cytosol | 4.1.2.19 | - | -
Tagatose-bisphosphate aldolase | D-Tagatose 1,6-biphosphate <-> Dihydroxyacetone phosphate + Glyceraldehyde 3-phosphate | cytosol | 4.1.2.40 | k141_176_57 or k141_29_6 | -
Lactaldehyde dehydrogenase | H2O + L-Lactaldehyde + NAD+ -> 2 H+ + L-Lactate + NADH | cytosol | 1.2.1.22 | k141_139_20 | -
Glycerol kinase | ATP + Glycerol -> ADP + Glycerol 3-phosphate + H+ | cytosol | 2.7.1.30 | k141_25_75 | -
Glycerol-3-phosphatase | Glycerol 3-phosphate + H2O -> Glycerol + Phosphate | cytosol | 3.1.3.2, 3.1.3.21 | k141_155_78 or k141_80_47 | -
Phosphopentomutase 2 (deoxyribose) | 2-Deoxy-D-ribose 1-phosphate <-> 2-Deoxy-D-ribose 5-phosphate | cytosol | 5.4.2.7 | k141_9_16 | -
D-fructose 1-phosphate phosphatase | D-Fructose 1-phosphate + H2O -> D-Fructose + Phosphate | cytosol | - | k141_160_41 | -
Beta-fructofuranosidase | H2O + Sucrose 6-phosphate -> D-Fructose + D-Glucose 6-phosphate | cytosol | 3.2.1.26 | k141_201_12 | -
Fructose-1-phosphate kinase | ATP + D-Fructose 1-phosphate -> ADP + D-Fructose 1,6-bisphosphate + H+ | cytosol | 2.7.1.56 | k141_122_14 or k141_176_56 | -
Glycerol-2-phosphate phosphatase | Glycerol 2-phosphate + H2O -> Glycerol + Phosphate | cytosol | 3.1.3.19 | k141_197_50 | -
Galactarate dehydratase | D-Galactarate -> 5-Dehydro-4-deoxy-D-glucarate + H2O | cytosol | 4.2.1.42 | k141_174_6 | -
5-dehydro-4-deoxyglucarate aldolase | 5-Dehydro-4-deoxy-D-glucarate -> 2-Hydroxy-3-oxopropanoate + Pyruvate | cytosol | 4.1.2.20 | - | -
Hydroxypyruvate isomerase | Hydroxypyruvate <-> 2-Hydroxy-3-oxopropanoate | cytosol | 5.3.1.22 | - | -
Tartronate semialdehyde reductase | 2-Hydroxy-3-oxopropanoate + H+ + NADH <-> (R)-Glycerate + NAD+ | cytosol | 1.1.1.60 | k141_170_50 | -
Galactonate dehydratase | D-Galactonate -> 2-Dehydro-3-deoxy-D-galactonate + H2O | cytosol | 4.2.1.140, 4.2.1.6 | - | -
2-dehydro-3-deoxygalactonokinase | 2-Dehydro-3-deoxy-D-galactonate + ATP -> 2-Dehydro-3-deoxy-D-galactonate 6-phosphate + ADP + H+ | cytosol | 2.7.1.178, 2.7.1.58 | - | -
A-galactosidase (melibiose) | H2O + Melibiose -> D-Galactose + D-Glucose | cytosol | 3.2.1.22 | k141_122_29 | -
Galactokinase | ATP + D-Galactose <-> ADP + Alpha-D-Galactose 1-phosphate + H+ | cytosol | 2.7.1.6 | k141_4_22 or k141_57_3 | -
Galactitol-1-phosphate dehydrogenase | Galactitol 1-phosphate + NAD+ <-> H+ + NADH + D-Tagatose 6-phosphate | cytosol | 1.1.1.251 | k141_14_11 | -
Phosphofructokinase | ATP + D-Tagatose 6-phosphate -> ADP + H+ + D-Tagatose 1,6-biphosphate | cytosol | 2.7.1.11, 2.7.1.144, 2.7.1.56 | k141_122_14 or k141_176_56 or k141_45_2 | -
Glucuronate isomerase (D-glucuronate) | D-Glucuronate <-> D-Fructuronate | cytosol | 5.3.1.12 | k141_174_7 | -
Glucuronate isomerase (D-galacturonate) | D-Galacturonate <-> D-Tagaturonate | cytosol | 5.3.1.12 | k141_174_7 | -
Tagaturonate reductase | D-Altronate + NAD+ <-> H+ + NADH + D-Tagaturonate | cytosol | 1.1.1.58 | k141_174_4 or k141_174_5 | -
Hydroxypyruvate reductase (NADH) | H+ + Hydroxypyruvate + NADH -> (R)-Glycerate + NAD+ | cytosol | 1.1.1.26, 1.1.1.29, 1.1.1.81 | k141_129_13 or k141_151_24 or k141_77_8 | -
Hydroxypyruvate reductase (NADPH) | H+ + Hydroxypyruvate + NADPH -> (R)-Glycerate + NADP+ | cytosol | 1.1.1.79, 1.1.1.81 | k141_77_8 | -
Acetyl-CoA:hexanoate-CoA transferase | Acetyl-CoA + Hexanoate (n-C6:0) -> Acetate + Hexanoyl-CoA (n-C6:0CoA) | cytosol | 2.8.3.8 | - | -
B-galactosidase | H2O + Lactose -> D-Galactose + D-Glucose | cytosol | 3.2.1.108, 3.2.1.23 | k141_122_30 or k141_30_7 or k141_78_66 | -
B-galactosidase | H2O + Lactose -> D-Galactose + D-Glucose | periplasm | 3.2.1.108, 3.2.1.23 | k141_30_7 | -
2-O-alpha-mannosyl-6-phosphate-D-glycerate hydrolase | H2O + 2(alpha-D-Mannosyl-6-phosphate)-D-glycerate -> (R)-Glycerate + D-Mannose 6-phosphate | cytosol | 3.2.1.170 | k141_174_17 | -
Mannose 6-phosphate phosphatase | H2O + D-Mannose 6-phosphate -> D-Mannose + Phosphate | cytosol | - | k141_155_78 or k141_160_41 or k141_20_40 | -
Hexokinase (D-mannose:ATP) | ATP + D-Mannose -> ADP + H+ + D-Mannose 6-phosphate | cytosol | 2.7.1.1, 2.7.1.7 | k141_183_6 | -
Phosphomannomutase | D-Mannose 1-phosphate <-> D-Mannose 6-phosphate | cytosol | 5.4.2.8 | k141_183_60 or k141_185_27 or k141_4_4 or k141_73_30 | -
3-Methylbutanoyl-CoA:(acceptor) 2,3-oxidoreductase | FAD + Isovaleryl-CoA <-> 3-Methylbut-2-enoyl-CoA + FADH2 | cytosol | 1.3.8.4, 1.3.8.7, 1.3.99.10 | - | -
Maltodextrin glucosidase (maltoheptaose) | H2O + Maltoheptaose -> D-Glucose + Maltohexaose | cytosol | 3.2.1.20 | k141_106_46 or k141_132_10 | -
Maltodextrin glucosidase (maltohexaose) | H2O + Maltohexaose -> D-Glucose + Maltopentaose | cytosol | 3.2.1.20 | k141_106_46 or k141_132_10 | -
Maltodextrin glucosidase (maltopentaose) | H2O + Maltopentaose -> D-Glucose + Maltotetraose | cytosol | 3.2.1.20, 3.2.1.74 | k141_106_46 or k141_132_10 | -
Maltodextrin glucosidase (maltotetraose) | H2O + Maltotetraose -> D-Glucose + Maltotriose | cytosol | - | k141_106_46 or k141_132_10 | -
Maltodextrin glucosidase (maltotriose) | H2O + Maltotriose -> D-Glucose + Maltose | cytosol | 3.2.1.20 | k141_106_46 or k141_132_10 | -
Maltose trehalose isomerase | Trehalose <-> Maltose | cytosol | 5.4.99.16 | k141_106_11 or k141_132_10 or k141_135_14 | -
Methylmalonyl-CoA decarboxylase | H+ + (S)-Methylmalonyl-CoA -> CO2 + Propanoyl-CoA | cytosol | 4.1.1.41, 4.1.1.9 | - | -
Propanoyl-CoA:NADP+ 2-oxidoreductase | NADP+ + Propanoyl-CoA <-> H+ + NADPH + Propenoyl-CoA | cytosol | 1.3.1.-, 1.3.1.84 | k141_114_24 | -
Phosphate acetyltransferase | Phosphate + Propanoyl-CoA -> CoA + Propanoyl phosphate | cytosol | 2.3.1.222, 2.3.1.8 | k141_114_7 | -
Propionate kinase | ADP + Propanoyl phosphate <-> ATP + Propionate (n-C3:0) | cytosol | 2.7.2.15 | k141_124_19 | -
2-Oxobutanoate formate lyase | 2-Oxobutanoate + CoA -> Formate + Propanoyl-CoA | cytosol | 2.3.1.54 | k141_166_36 or k141_166_37 or (k141_166_36 and k141_166_37) | -
Phosphoglycolate phosphatase | 2-Phosphoglycolate + H2O -> Glycolate + Phosphate | cytosol | 3.1.3.18 | k141_195_3 or k141_25_56 | -
Glycolate oxidase | Glycolate + Ubiquinone-8 -> Glyoxylate + Ubiquinol-8 | cytosol | - | k141_155_56 | -
Glycolate oxidase | Glycolate + Menaquinone 8 -> Glyoxylate + Menaquinol 8 | cytosol | - | k141_155_56 | -
Glycolate oxidase | 2-Demethylmenaquinone 8 + Glycolate -> 2-Demethylmenaquinol 8 + Glyoxylate | cytosol | - | k141_155_56 | -
Propane-1,2-diol:NADP+ 1-oxidoreductase | H+ + D-Lactaldehyde + NADPH -> (R)-Propane-1,2-diol + NADP+ | cytosol | 1.1.1 | k141_166_117 or k141_177_19 | -
L-rhamnose isomerase | L-Rhamnose <-> L-Rhamnulose | cytosol | 5.3.1.14 | - | -
Rhamnulokinase | ATP + L-Rhamnulose -> ADP + H+ + L-Rhamnulose 1-phosphate | cytosol | 2.7.1.5 | k141_197_10 | -
Sucrose hydrolyzing enzyme | H2O + Sucrose -> D-Fructose + D-Glucose | cytosol | 2.4.1.10, 2.4.1.4, 2.4.1.9, 3.2.1.10, 3.2.1.20, 3.2.1.26, 3.2.1.48 | k141_106_11 or k141_132_10 or k141_201_12 | -
Trehalose-6-phosphate hydrolase | H2O + Alpha,alpha'-Trehalose 6-phosphate -> D-Glucose 6-phosphate + D-Glucose | cytosol | 3.2.1.122, 3.2.1.93 | k141_132_10 or k141_135_14 | -
UDPglucose 4-epimerase | UDPglucose <-> UDPgalactose | cytosol | 5.1.3.2 | k141_165_4 or k141_172_11 | -
Uridine hydrolase | H2O + Uridine -> D-Ribose + Uracil | cytosol | 3.2.2.3 | k141_160_15 | -
Xylose isomerase | D-Xylose <-> D-Xylulose | cytosol | 5.3.1.5 | - | -
Xylulokinase | ATP + D-Xylulose -> ADP + H+ + D-Xylulose 5-phosphate | cytosol | 2.7.1.17 | k141_32_7 | -
Gamma-glutamyl-gamma aminobutyric acid dehydrogenase | Gamma-glutamyl-gamma-butyraldehyde + H2O + NADP+ <-> Gamma-glutamyl-gamma aminobutyric acid + 2 H+ + NADPH | cytosol | 1.2.1.- | - | -
Gamma-glutamyl-gamma-aminobutyric acid hydrolase | Gamma-glutamyl-gamma aminobutyric acid + H2O -> 4-Aminobutanoate + L-Glutamate | cytosol | 3.5.1.94 | k141_160_54 | -
Gamma glutamyl putrescine synthase | ATP + L-Glutamate + Putrescine -> ADP + Gamma-glutamyl-putrescine + H+ + Phosphate | cytosol | 6.3.1.11 | k141_195_18 | -
Gamma glutamyl putrescine oxidase | Gamma-glutamyl-putrescine + H2O + O2 -> Gamma-glutamyl-gamma-butyraldehyde + Hydrogen peroxide + Ammonium | cytosol | - | - | -